# Cardiolipin Biosynthesis CL(15:0/i-15:0/22:0/22:0) (SMP0222964)

Organism: Homo sapiens
Category: Metabolite Pathway / Metabolic

## Summary
Cardiolipin (CL) is an important component of the inner mitochondrial membrane where it constitutes about 20% of the total lipid composition. It is essential for the optimal function of numerous enzymes that are involved in mitochondrial energy metabolism (Wikipedia). Cardiolipin biosynthesis occurs mainly in the mitochondria, but there also exists an alternative synthesis route for CDP-diacylglycerol that takes place in the endoplasmic reticulum. This second route may supplement this pathway. All membrane-localized enzymes are coloured dark green in the image. First, dihydroxyacetone phosphate (or glycerone phosphate) from glycolysis is used by the cytosolic enzyme glycerol-3-phosphate dehydrogenase [NAD(+)] to synthesize sn-glycerol 3-phosphate. Second, the mitochondrial outer membrane enzyme glycerol-3-phosphate acyltransferase esterifies an acyl-group to the sn-1 position of sn-glycerol 3-phosphate to form 1-acyl-sn-glycerol 3-phosphate (lysophosphatidic acid or LPA). Third, the enzyme 1-acyl-sn-glycerol-3-phosphate acyltransferase converts LPA into phosphatidic acid (PA or 1,2-diacyl-sn-glycerol 3-phosphate) by esterifying an acyl-group to the sn-2 position of the glycerol backbone. PA is then transferred to the inner mitochondrial membrane to continue cardiolipin synthesis. Fourth, magnesium-dependent phosphatidate cytidylyltransferase catalyzes the conversion of PA into CDP-diacylglycerol. Fifth, CDP-diacylglycerol--glycerol-3-phosphate 3-phosphatidyltransferase synthesizes phosphatidylglycerophosphate (PGP). Sixth, phosphatidylglycerophosphatase and protein-tyrosine phosphatase dephosphorylates PGP to form phosphatidylglycerol (PG). Last, cardiolipin synthase catalyzes the synthesis of cardiolipin by transferring a phosphatidyl group from a second CDP-diacylglycerol to PG. It requires a divalent metal cation cofactor.

## Proteins
Glycerol-3-phosphate dehydrogenase [NAD(+)], cytoplasmic (GPD1, P21695); 1-Acyl-sn-glycerol-3-phosphate acyltransferase epsilon (AGPAT5, Q9NUQ2); Phosphatidate cytidylyltransferase 2 (CDS2, O95674); CDP-diacylglycerol--glycerol-3-phosphate 3-phosphatidyltransferase, mitochondrial (PGS1, Q32NB8); Phosphatidylglycerophosphatase and protein-tyrosine phosphatase 1 (PTPMT1, Q8WUK0); Cardiolipin synthase (CRLS1, Q9UJA2); Glycerol-3-phosphate acyltransferase

## Genes in the diagram
GPAM

## Metabolites
CDP-DG(15:0/15:0); Coenzyme A; Cytidine monophosphate; Cytidine triphosphate; Dihydroxyacetone phosphate; Glycerol 3-phosphate; Hydrogen Ion; LysoPA(15:0/0:0); NAD; NADH; Oleoyl-CoA; PA(15:0/15:0); PG(16:0/16:0); PGP(15:0/15:0); Phosphate; Pyrophosphate; Tetradecanoyl-CoA ; Water

## Reactions among these elements
1. Dihydroxyacetone phosphate + NADH => Glycerol 3-phosphate + NAD; catalyst: Glycerol-3-phosphate dehydrogenase [NAD(+)], cytoplasmic (GPD1)
2. CDP-DG(15:0/15:0) + Glycerol 3-phosphate => PGP(15:0/15:0) + Cytidine monophosphate; catalyst: CDP-diacylglycerol--glycerol-3-phosphate 3-phosphatidyltransferase, mitochondrial

## References
PMID 16678169, PMID 21173190, PMID 22409430, PMID 16460752, PMID 24549054, PMID 7772607, PMID 14702039, PMID 17974005